One subsystem of blankName (saracardoso/Metabolic_Models), a genome-scale metabolic model of Homo sapiens: 8 reactions and 205 genes.

reaction | equation | compartment | EC | gene rule | PMID
MAR07624 | [protein]-omega-N-(ADP-D-ribosyl)-L-arginine + H2O -> [protein]-L-arginine + ADP-ribose | cytosol | 3.2.2.19 | ADPRH | - Closed in the default model.
MAR07622 | [protein]-L-arginine + H2O -> [protein]-L-citrulline + NH4+ | cytosol | 3.5.3.15 | PADI2 or PADI3 or PADI1 or PADI4 or PADI6 | - Closed in the default model.
MAR09735 | [protein]-L-citrulline + H2O -> [protein] + citrulline | cytosol | - | - | - Closed in the default model.
MAR07282 | [protein] + asparagine -> [protein]-L-asparagine + H2O | cytosol | - | - | - Closed in the default model.
MAR07621 | [protein] + arginine -> [protein]-L-arginine + H2O | cytosol | - | - | - Closed in the default model.
MAR07626 | H2O + N(omega)-(ADP-D-ribosyl)-L-arginine -> ADP-ribose + arginine | cytosol | 3.2.2.19 | ADPRH | - Closed in the default model.
MAR07617 | [protein]-L-tyrosine + ATP -> [protein]-tyrosine-phosphate + ADP + H+ | cytosol | 2.7.10.1, 2.7.10.2, 2.7.12.1, 2.7.12.2 | (ERBB2 and EGFR) or (MAP2K2 and MAP2K1) or (PTK2B and EPHA1 and LCK) or (FLT4 and KDR) or FGR or MATK or DYRK4 or BTK or FYN or CLK1 or INSRR or MUSK or MAP2K3 or EPHA3 or ROS1 or STYK1 or TNK2 or LTK or ERBB3 or MAP2K4 or TIE1 or FGFR2 or FGFR3 or TESK2 or EPHA8 or TXK or MAP2K7 or FGFR1 or EPHA6 or TYRO3 or JAK2 or ABL1 or PTK6 or HCK or BMX or FLT1 or CSK or DYRK1B or TYK2 or JAK3 or MET or EPHB6 or TESK1 or MAP2K6 or FRK or PTK7 or TTK or CLK4 or ITK or PDGFRB or ZAP70 or EPHA4 or TEK or FLT3 or SRMS or DYRK2 or EPHB2 or PDGFRA or EPHA7 or TEC or BLK or MAP2K5 or IGF1R or NTRK3 or LMTK3 or EPHA2 or ABL2 or DYRK3 or EPHA5 or NTRK2 or FER or MERTK or EPHB1 or KIT or DYRK1A or FGFR4 or JAK1 or DDR2 or RYK or MST1R or LMTK2 or SYK or RET or AXL or SPRYD3 or PBK or ROR2 or PTK2 or ALK or INSR or PEAK1 or TNK1 or YES1 or CLK2 or ERBB4 or CLK3 or FES or CSF1R or EPHB3 or EPHA10 or ROR1 or EPHB4 or SRC or NTRK1 or DDR1 or INSL3 or LYN or PRAG1 | - Closed in the default model.
MAR07618 | [protein]-tyrosine-phosphate + H2O -> [protein]-L-tyrosine + Pi | cytosol | 3.1.3.48 | PTPRN or PTPRU or EYA2 or PTPN3 or PTPN21 or PTPN18 or PTPN23 or CDC14A or DUSP13B or PTPRH or PTPRC or CDC14B or DUSP12 or SSH1 or PTPN4 or MTMR3 or CDKN3 or CDC25B or EYA1 or PTPRS or PTPRZ1 or DUSP3 or PTPMT1 or PTPN5 or DUSP16 or PTPN6 or PTP4A1 or EYA4 or EPM2A or DUSP22 or DNAJC6 or DUSP1 or DUSP4 or PTPRB or PTPN12 or STYXL1 or DUSP9 or PTPRE or PTPRA or DUSP26 or PTPN22 or DUSP5 or DUSP6 or SSH2 or PTPRF or DUSP10 or ACP1 or PTPN7 or DUSP11 or PTPRG or PTPRJ or DUSP15 or PTPRO or PTPN14 or PTPRK or PTPRR or PTPRD or PTPRN2 or DUSP2 or PTPDC1 or EYA3 or CDC25C or DUSP23 or DUSP19 or PTPN13 or CDC25A or DUSP7 or DUSP18 or PTPN9 or FRMPD2 or SSH3 or PTPRM or PTPN2 or PTPN11 or PTP4A2 or PTP4A3 or DUSP8 or DUSP28 or DUSP29 or DUSP21 or PTPRT or PTPN1 or STYXL2 or CHMP4A or TPTE or DUSP14 | - Closed in the default model.

Subsystem: Protein modification